Path2Models BMID000000141016: Butanoate metabolism
Organism: Thermodesulfobacterium sp. (strain OPB45)
5 reactions and 8 genes.
The model assigns no subsystems; reactions are grouped by the KEGG pathway of their KEGG reaction, so a group may be only a fragment of its pathway. Arrows are two-way because the pipeline did not curate directions.

1. R03544 (MNXR15352_i), EC 1.1.1.-
   H(+) + NADH(2-) + butanal <=> butan-1-ol + NAD(+)  (intracellular)
   Genes: TOPB45_0454 or TOPB45_0637

2. R03545 (MNXR5472_i), EC 1.1.1.-
   H(+) + butanal + NADPH <=> butan-1-ol + NADP(+)  (intracellular)
   Genes: TOPB45_0454 or TOPB45_0637

3. pyruvate:ferredoxin 2-oxidoreductase (CoA-acetylating) (MNXR56605_i), EC 1.2.7.-, 1.2.7.1
   H(+) + CO(2) + reduced ferredoxin + acetyl-CoA(4-) <=> CoA + oxidized ferredoxin + pyruvate  (intracellular)
   Genes: TOPB45_1598 or TOPB45_1599 or TOPB45_1600 or TOPB45_1601

4. pyruvate:pyruvate acetaldehydetransferase (decarboxylating) (MNXR392_i), EC 2.2.1.6, 4.1.3.18
   H(+) + 2 pyruvate <=> CO(2) + 2-acetyllactate  (intracellular)
   Genes: TOPB45_1398 or TOPB45_1399

5. Acetyl-CoA:formate C-acetyltransferase (MNXR4175_i), EC 1.97.1.4, 2.3.1.54
   CoA + pyruvate <=> acetyl-CoA(4-) + formate  (intracellular)
   Genes: TOPB45_1598 or TOPB45_1599 or TOPB45_1600 or TOPB45_1601

Genes: TOPB45_1598, TOPB45_1599, TOPB45_1600, TOPB45_1601, TOPB45_1398, TOPB45_1399, TOPB45_0454, TOPB45_0637